# Phenylalanine metabolism - Salmonella enterica subsp. enterica serovar Newport SL254
KEGG pathway see00360
Organism: Salmonella enterica subsp. enterica serovar Newport SL254 (Prokaryotes > Bacteria > Enterobacteria > Salmonella)
Genes are placed on KEGG's reference pathway by orthology. The organism may not use every step.
Class: Metabolism > Amino acid metabolism

## Reactions
  Phenylpyruvate <=> L-Phenylalanine. L-Phenylalanine + 2-Oxoglutarate <=> Phenylpyruvate + L-Glutamate (R00694, EC 2.6.1.1, 2.6.1.57, 2.6.1.9). Catalysed by aspartate aminotransferase: aspC (SNSL254_A1031); histidinol-phosphate aminotransferase: hisC (SNSL254_A2252); aromatic-amino-acid transaminase: tyrB (SNSL254_A4592).
  D-Phenylalanine => Phenylpyruvate. D-Phenylalanine + H2O + Quinone <=> Phenylpyruvate + Ammonia + Hydroquinone (R01374, EC 1.4.5.1). Catalysed by D-amino-acid dehydrogenase: SNSL254_A1941.
  Phenylacetaldehyde <=> Phenylacetic acid. Phenylacetaldehyde + NAD+ + H2O <=> Phenylacetic acid + NADH + H+ (R02536, EC 1.2.1.39). Catalysed by phenylacetaldehyde dehydrogenase: SNSL254_A3379.
  L-Phenylalanine => N-Acetyl-L-phenylalanine. Acetyl-CoA + L-Phenylalanine <=> CoA + N-Acetyl-L-phenylalanine (R00693, EC 2.3.1.53). Catalysed by L-phenylalanine/L-methionine N-acetyltransferase: SNSL254_A3814.
  L-Phenylalanine => 2-Phenylacetamide. L-Phenylalanine + Oxygen <=> 2-Phenylacetamide + CO2 (R00698, EC 1.11.1.21). Catalysed by catalase-peroxidase: katG (SNSL254_A4438).
